I46 (AGStecher/OMM12-Resource): 3-chlorotoluene degradation II
Organism: [Clostridium] innocuum
8 reactions and 2 genes.

- H2O + NAD + p-Hydroxybenzaldehyde <-> 2 H+ + NADH + 4-Hydroxybenzoate in the cytosol. 4-hydroxybenzaldehyde:NAD+ oxidoreductase (EC 1.2.1.28), encoded by QQR27115_1.
- H2O + NAD + Benzaldehyde <-> 2 H+ + NADH + Benzoate in the cytosol. Benzaldehyde:NAD+ oxidoreductase (EC 1.2.1.28), encoded by QQR27115_1.
- NAD + 2-phenylethanol <-> H+ + NADH + alpha-Tolualdehyde in the cytosol. Phenylethylalcohol:NAD+ oxidoreductase (EC 1.1.1.1), encoded by QQR24470_1.
- NAD + Tyrosol <-> H+ + NADH + 4-Hydroxyphenylacetaldehyde in the cytosol. 4-Hydroxyphenylethanol:NAD+ oxidoreductase (EC 1.1.1.1), encoded by QQR24470_1.
- H2O + NADP + p-Tolualdehyde <-> 2 H+ + NADPH + Toluate in the cytosol. p-Methylbenzaldehyde:NADP+ oxidoreductase (EC 1.2.1.7), encoded by QQR27115_1.
- H2O + NADP + o-Tolualdehyde <-> 2 H+ + NADPH + o-Toluate in the cytosol. rxn03934 (EC 1.2.1.7), encoded by QQR27115_1.
- H2O + NADP + m-Tolualdehyde <-> 2 H+ + NADPH + m-toluate in the cytosol. rxn03935 (EC 1.2.1.7), encoded by QQR27115_1.
- H2O + NAD + 3-Hydroxybenzaldehyde <-> 2 H+ + NADH + 3-Hydroxybenzoate in the cytosol. 3-hydroxybenzaldehyde:NAD+ oxidoreductase (EC 1.2.1.28), encoded by QQR27115_1.

Genes: QQR27115_1, QQR24470_1